A KEGG organism pathway
Organism: Ralstonia pseudosolanacearum FQY_4 (Prokaryotes > Bacteria > Betaproteobacteria > Ralstonia)
Derived from the reference map by orthology, which does not show that the pathway is active here.

Reactions
  L-Methionine => S-Adenosyl-L-methionine. Orthophosphate + Diphosphate + S-Adenosyl-L-methionine <=> ATP + L-Methionine + H2O (R00177, EC 2.5.1.6). Catalysed by S-adenosylmethionine synthetase: F504_143.
  3-Dehydroshikimate => 3,5-Dehydroshikimate. 3-Dehydroshikimate + NADP+ <=> 3,5-Dehydroshikimate + NADPH + H+ (R12885, EC 1.1.1.25). Catalysed by shikimate dehydrogenase: F504_2703.

Name of this pathway: Biosynthesis of various plant secondary metabolites - Ralstonia pseudosolanacearum FQY_4
KEGG pathway rse00999
Class: Metabolism > Biosynthesis of other secondary metabolites
